Methionine and cysteine metabolism in Staphylococcus aureus M0571
Subsystem of AGORA2 Staphylococcus aureus M0571, a genome-scale metabolic model of Staphylococcus aureus M0571, version 2.01. It holds 19 reactions and 20 genes.

reaction | equation | compartment | EC | gene rule | PMID
5MTHCYST: Methyltransferase | 5 Methyltetrahydropteroyltri L glutamate + S-Adenosyl-L-homocysteine + proton <=> S-Adenosyl-L-methionine + Tetrahydropteroyltri L glutamate | cytosol | 2.1.1.- | UIK_RS11030 | -
AHCYSNS_r: S-adenosylhomocysteine nucleosidase reversible | S-Adenosyl-L-homocysteine + Water <=> Adenine + S-Ribosyl-L-homocysteine | cytosol | 3.2.2.9 | UIK_RS17590 and UIK_RS17590 | -
RHCCE: S-ribosylhomocysteine cleavage enzyme | S-Ribosyl-L-homocysteine => 4,5-dihydroxy-2,3-pentanedione + L-homocysteine | cytosol | 4.4.1.21 | UIK_RS06515 | -
CYSTS: Cystathionine Beta-Synthase | L-homocysteine + L-serine => L-cystathionine + Water | cytosol | 4.2.1.22 | 1158536.3.1450_8.peg or 1158536.3.1504_5.peg | -
CYSTGL: Cystathionine G-Lyase | L-cystathionine + Water => 2-Oxobutanoate + L-cysteine + Ammonium | cytosol | 4.4.1.1 | UIK_RS11410 | -
SHSL4r: O-succinylhomoserine lyase (elimination), reversible | Water + O-Succinyl-L-homoserine <=> 2-Oxobutanoate + proton + Ammonium + Succinate | cytosol | 4.2.99.9 | UIK_RS11045 | -
SHSL1r: O-succinylhomoserine lyase reversible | L-cysteine + O-Succinyl-L-homoserine <=> L-cystathionine + proton + Succinate | cytosol | 4.2.99.9 | UIK_RS11045 | -
CYSTL: cystathionine b-lyase | L-cystathionine + Water => L-homocysteine + Ammonium + Pyruvate | cytosol | 4.4.1.8 | UIK_RS11040 | -
METS: Methionine Synthase | 5-Methyltetrahydrofolate + L-homocysteine => proton + L-methionine + 5,6,7,8-Tetrahydrofolate | cytosol | 2.1.1.13 | - | -
METAT: Methionine Adenosyltransferase | ATP + Water + L-methionine => S-Adenosyl-L-methionine + hydrogenphosphate + Diphosphate | cytosol | 2.5.1.6 | UIK_RS04725 | -
METSOXR1r: L-methionine-S-oxide reductase, reversible | L-Methionine Sulfoxide + Reduced thioredoxin <=> Water + L-methionine + Oxidized thioredoxin | cytosol | 1.8.4.13, 1.8.4.14 | UIK_RS16450 or UIK_RS09095 | -
CYSS3r: cysteine synthase (Thiosulfate) | O-Acetyl-L-serine + Reduced thioredoxin + thiosulfate(2-) <=> Acetate + L-cysteine + proton + Sulfite + Oxidized thioredoxin | cytosol | 2.5.1.47 | UIK_RS11690 or UIK_RS09850 | -
CYSDS: Cysteine Desulfhydrase | L-cysteine + Water => Hydrogen sulfide + Ammonium + Pyruvate | cytosol | 4.4.1.1 | UIK_RS11410 or UIK_RS11040 | -
CYSS: cysteine synthase | O-Acetyl-L-serine + Hydrogen sulfide => Acetate + L-cysteine + proton | cytosol | 2.5.1.47 | 1158536.3.1450_8.peg or 1158536.3.1504_5.peg | -
METB1: O-Acetyl-L-homoserine succinate-lyase (adding cysteine) | O-Acetyl-L-homoserine + L-cysteine => Acetate + L-cystathionine + proton | cytosol | 2.5.1.48 | 1158536.3.1376.peg | -
MTHPTGHM: 5 methyltetrahydropteroyltriglutamate homocysteine S methyltransferase | 5 Methyltetrahydropteroyltri L glutamate + L-homocysteine => L-methionine + Tetrahydropteroyltri L glutamate | cytosol | 2.1.1.14 | 1158536.3.1373_18.peg | -
HSERTA: homoserine O-trans-acetylase | Acetyl-CoA + L-homoserine <=> O-Acetyl-L-homoserine + Coenzyme A | cytosol | 2.3.1.31 | 1158536.3.1042.peg | -
SERATi: Serine acetyltransferase (EC 2.3.1.30) | Acetyl-CoA + L-serine => O-Acetyl-L-serine + Coenzyme A | cytosol | 2.3.1.30 | 1158536.3.1520_1.peg or 1158536.3.2420_3.peg | -
r0060: L-Serine Ammonia-Lyase Ec:4.3.1.17 | L-serine => Ammonium + Pyruvate | cytosol | 4.3.1.17 | UIK_RS08445 and UIK_RS08450 | -

Genes: UIK_RS11030, UIK_RS17590, UIK_RS11410, UIK_RS11040, 1158536.3.1450_8.peg, 1158536.3.1504_5.peg, UIK_RS11690, UIK_RS09850, 1158536.3.1042.peg, UIK_RS04725, 1158536.3.1376.peg, UIK_RS16450, UIK_RS09095, 1158536.3.1373_18.peg, UIK_RS06515, 1158536.3.1520_1.peg, 1158536.3.2420_3.peg, UIK_RS11045, UIK_RS08445, UIK_RS08450